. (ModelSEED/MicrobiomeNotebooks): Taurine and hypotaurine metabolism
Organism: [Clostridium] leptum DSM 753
3 reactions and 1 gene.
The model file names no subsystems; reactions are grouped by the subsystem or pathway that their identifiers have in BiGG, VMH, KEGG or MetaCyc, so a group may be only a fragment of its pathway.

1. ATP:acetate phosphotransferase, EC 2.7.2.1, 2.7.2.15
   ATP + Acetate <=> ADP + Acetylphosphate  (cytosol)
   Genes: OMPHBF_08200

2. acetyl-phosphate:sulfite S-acetyltransferase (acyl-phosphate hydrolysing, 2-oxoethyl-forming), EC 2.3.3.15
   Sulfite + Acetylphosphate => Phosphate + Sulfoacetaldehyde  (cytosol)

3. acetyl-CoA:phosphate acetyltransferase, EC 2.3.1.8
   Phosphate + Acetyl-CoA => CoA + Acetylphosphate  (cytosol)